Merged_Matrix_Aarash_Sampling (opencobra/cobratoolbox): Reactions with no subsystem (part 16 of 165)
Organism: Escherichia coli str. K-12 substr. MG1655
21493 reactions and 207 genes.

reaction | equation | compartment | EC | gene rule | PMID
tl_elo_b0172_1_rib2 | 183 H2O + rib_70_elo1_b0172_1_cplx → 183 EF-G.GDP + 183 EF-Tu.GDP + 18 ala1_tRNA + ala2_tRNA + 16 arg1_tRNA + argU_tRNA + 5 asn1_tRNA + 19 asp1_tRNA + cysT_tRNA + fmet_tRNA + 4 gln1_tRNA + 2 gln2_tRNA + 14 glu1_tRNA + 6 gly1_tRNA + 366 H+ + 11 ile1_tRNA + ile2_tRNA + 13 leu1_tRNA + leu2_tRNA + leuU_tRNA + 16 lys1_tRNA + 4 met1_tRNA + 920 mg2 + 2 phe1_tRNA + 366 Phosphate + 7 pro1_tRNA + proL_tRNA + rib_70_elo2_b0172_1_cplx + 2 ser1_tRNA + 4 ser2_tRNA + serT_tRNA + 6 serV_tRNA + 2 thr1_tRNA + thr2_tRNA + 5 thr3_tRNA + thrU_tRNA + 2 tyr1_tRNA + 10 val1_tRNA + val2_tRNA + 4 val3_tRNA | several | - | - | -
tl_elo_b0172_5_rib1 | 920 EF-G.GTP + 90 EF-Tu.GTP.ala1-tRNA + 5 EF-Tu.GTP.ala2-tRNA + 80 EF-Tu.GTP.arg1-tRNA + 5 EF-Tu.GTP.argU-tRNA + 25 EF-Tu.GTP.asn1-tRNA + 95 EF-Tu.GTP.asp1-tRNA + 5 EF-Tu.GTP.cysT-tRNA + 20 EF-Tu.GTP.gln1-tRNA + 10 EF-Tu.GTP.gln2-tRNA + 70 EF-Tu.GTP.glu1-tRNA + 30 EF-Tu.GTP.gly1-tRNA + 55 EF-Tu.GTP.ile1-tRNA + 5 EF-Tu.GTP.ile2-tRNA + 65 EF-Tu.GTP.leu1-tRNA + 5 EF-Tu.GTP.leu2-tRNA + 5 EF-Tu.GTP.leuU-tRNA + 80 EF-Tu.GTP.lys1-tRNA + 20 EF-Tu.GTP.met1-tRNA + 15 EF-Tu.GTP.phe1-tRNA + 35 EF-Tu.GTP.pro1-tRNA + 5 EF-Tu.GTP.proL-tRNA + 10 EF-Tu.GTP.ser1-tRNA + 20 EF-Tu.GTP.ser2-tRNA + 5 EF-Tu.GTP.serT-tRNA + 30 EF-Tu.GTP.serV-tRNA + 10 EF-Tu.GTP.thr1-tRNA + 5 EF-Tu.GTP.thr2-tRNA + 25 EF-Tu.GTP.thr3-tRNA + 5 EF-Tu.GTP.thrU-tRNA + 10 EF-Tu.GTP.tyr1-tRNA + 50 EF-Tu.GTP.val1-tRNA + 5 EF-Tu.GTP.val2-tRNA + 20 EF-Tu.GTP.val3-tRNA + 4600 mg2 + rib_ini_b0172_5 → rib_70_elo1_b0172_5_cplx | several | - | - | -
tl_elo_b0172_5_rib2 | 915 H2O + rib_70_elo1_b0172_5_cplx → 915 EF-G.GDP + 915 EF-Tu.GDP + 90 ala1_tRNA + 5 ala2_tRNA + 80 arg1_tRNA + 5 argU_tRNA + 25 asn1_tRNA + 95 asp1_tRNA + 5 cysT_tRNA + 5 fmet_tRNA + 20 gln1_tRNA + 10 gln2_tRNA + 70 glu1_tRNA + 30 gly1_tRNA + 1830 H+ + 55 ile1_tRNA + 5 ile2_tRNA + 65 leu1_tRNA + 5 leu2_tRNA + 5 leuU_tRNA + 80 lys1_tRNA + 20 met1_tRNA + 4600 mg2 + 10 phe1_tRNA + 1830 Phosphate + 35 pro1_tRNA + 5 proL_tRNA + rib_70_elo2_b0172_5_cplx + 10 ser1_tRNA + 20 ser2_tRNA + 5 serT_tRNA + 30 serV_tRNA + 10 thr1_tRNA + 5 thr2_tRNA + 25 thr3_tRNA + 5 thrU_tRNA + 10 tyr1_tRNA + 50 val1_tRNA + 5 val2_tRNA + 20 val3_tRNA | several | - | - | -
tl_elo_b0188_12_rib1 | 5172 EF-G.GTP + 408 EF-Tu.GTP.ala1-tRNA + 168 EF-Tu.GTP.ala2-tRNA + 348 EF-Tu.GTP.arg1-tRNA + 12 EF-Tu.GTP.argU-tRNA + 12 EF-Tu.GTP.argW-tRNA + 60 EF-Tu.GTP.argX-tRNA + 132 EF-Tu.GTP.asn1-tRNA + 216 EF-Tu.GTP.asp1-tRNA + 72 EF-Tu.GTP.cysT-tRNA + 252 EF-Tu.GTP.gln1-tRNA + 156 EF-Tu.GTP.gln2-tRNA + 324 EF-Tu.GTP.glu1-tRNA + 180 EF-Tu.GTP.gly1-tRNA + 72 EF-Tu.GTP.glyT-tRNA + 108 EF-Tu.GTP.glyU-tRNA + 108 EF-Tu.GTP.hisR-tRNA + 192 EF-Tu.GTP.ile1-tRNA + 336 EF-Tu.GTP.leu1-tRNA + 96 EF-Tu.GTP.leu2-tRNA + 168 EF-Tu.GTP.leuU-tRNA + 36 EF-Tu.GTP.leuW-tRNA + 72 EF-Tu.GTP.leuZ-tRNA + 84 EF-Tu.GTP.lys1-tRNA + 48 EF-Tu.GTP.met1-tRNA + 132 EF-Tu.GTP.phe1-tRNA + 156 EF-Tu.GTP.pro1-tRNA + 36 EF-Tu.GTP.pro2-tRNA + 24 EF-Tu.GTP.proL-tRNA + 36 EF-Tu.GTP.proM-tRNA + 36 EF-Tu.GTP.ser1-tRNA + 48 EF-Tu.GTP.ser3-tRNA + 36 EF-Tu.GTP.serT-tRNA + 144 EF-Tu.GTP.serV-tRNA + 84 EF-Tu.GTP.thr1-tRNA + 144 EF-Tu.GTP.thr3-tRNA + 12 EF-Tu.GTP.thrU-tRNA + 180 EF-Tu.GTP.trpT-tRNA + 60 EF-Tu.GTP.tyr1-tRNA + 252 EF-Tu.GTP.val1-tRNA + 108 EF-Tu.GTP.val2-tRNA + 24 EF-Tu.GTP.val3-tRNA + 25860 mg2 + rib_ini_b0188_12 → rib_70_elo1_b0188_12_cplx | several | - | - | -
tl_elo_b0188_12_rib2 | 5160 H2O + rib_70_elo1_b0188_12_cplx → 5160 EF-G.GDP + 5160 EF-Tu.GDP + 408 ala1_tRNA + 168 ala2_tRNA + 348 arg1_tRNA + 12 argU_tRNA + 12 argW_tRNA + 60 argX_tRNA + 132 asn1_tRNA + 216 asp1_tRNA + 72 cysT_tRNA + 12 fmet_tRNA + 252 gln1_tRNA + 156 gln2_tRNA + 324 glu1_tRNA + 180 gly1_tRNA + 72 glyT_tRNA + 108 glyU_tRNA + 10320 H+ + 108 hisR_tRNA + 192 ile1_tRNA + 336 leu1_tRNA + 96 leu2_tRNA + 168 leuU_tRNA + 36 leuW_tRNA + 72 leuZ_tRNA + 84 lys1_tRNA + 48 met1_tRNA + 25860 mg2 + 132 phe1_tRNA + 10320 Phosphate + 156 pro1_tRNA + 36 pro2_tRNA + 24 proL_tRNA + 36 proM_tRNA + rib_70_elo2_b0188_12_cplx + 36 ser1_tRNA + 48 ser3_tRNA + 36 serT_tRNA + 132 serV_tRNA + 84 thr1_tRNA + 144 thr3_tRNA + 12 thrU_tRNA + 180 trpT_tRNA + 60 tyr1_tRNA + 252 val1_tRNA + 108 val2_tRNA + 24 val3_tRNA | several | - | - | -
tl_elo_b0188_1_rib1 | 431 EF-G.GTP + 34 EF-Tu.GTP.ala1-tRNA + 14 EF-Tu.GTP.ala2-tRNA + 29 EF-Tu.GTP.arg1-tRNA + EF-Tu.GTP.argU-tRNA + EF-Tu.GTP.argW-tRNA + 5 EF-Tu.GTP.argX-tRNA + 11 EF-Tu.GTP.asn1-tRNA + 18 EF-Tu.GTP.asp1-tRNA + 6 EF-Tu.GTP.cysT-tRNA + 21 EF-Tu.GTP.gln1-tRNA + 13 EF-Tu.GTP.gln2-tRNA + 27 EF-Tu.GTP.glu1-tRNA + 15 EF-Tu.GTP.gly1-tRNA + 6 EF-Tu.GTP.glyT-tRNA + 9 EF-Tu.GTP.glyU-tRNA + 9 EF-Tu.GTP.hisR-tRNA + 16 EF-Tu.GTP.ile1-tRNA + 28 EF-Tu.GTP.leu1-tRNA + 8 EF-Tu.GTP.leu2-tRNA + 14 EF-Tu.GTP.leuU-tRNA + 3 EF-Tu.GTP.leuW-tRNA + 6 EF-Tu.GTP.leuZ-tRNA + 7 EF-Tu.GTP.lys1-tRNA + 4 EF-Tu.GTP.met1-tRNA + 11 EF-Tu.GTP.phe1-tRNA + 13 EF-Tu.GTP.pro1-tRNA + 3 EF-Tu.GTP.pro2-tRNA + 2 EF-Tu.GTP.proL-tRNA + 3 EF-Tu.GTP.proM-tRNA + 3 EF-Tu.GTP.ser1-tRNA + 4 EF-Tu.GTP.ser3-tRNA + 3 EF-Tu.GTP.serT-tRNA + 12 EF-Tu.GTP.serV-tRNA + 7 EF-Tu.GTP.thr1-tRNA + 12 EF-Tu.GTP.thr3-tRNA + EF-Tu.GTP.thrU-tRNA + 15 EF-Tu.GTP.trpT-tRNA + 5 EF-Tu.GTP.tyr1-tRNA + 21 EF-Tu.GTP.val1-tRNA + 9 EF-Tu.GTP.val2-tRNA + 2 EF-Tu.GTP.val3-tRNA + 2155 mg2 + rib_ini_b0188_1 → rib_70_elo1_b0188_1_cplx | several | - | - | -
tl_elo_b0188_1_rib2 | 430 H2O + rib_70_elo1_b0188_1_cplx → 430 EF-G.GDP + 430 EF-Tu.GDP + 34 ala1_tRNA + 14 ala2_tRNA + 29 arg1_tRNA + argU_tRNA + argW_tRNA + 5 argX_tRNA + 11 asn1_tRNA + 18 asp1_tRNA + 6 cysT_tRNA + fmet_tRNA + 21 gln1_tRNA + 13 gln2_tRNA + 27 glu1_tRNA + 15 gly1_tRNA + 6 glyT_tRNA + 9 glyU_tRNA + 860 H+ + 9 hisR_tRNA + 16 ile1_tRNA + 28 leu1_tRNA + 8 leu2_tRNA + 14 leuU_tRNA + 3 leuW_tRNA + 6 leuZ_tRNA + 7 lys1_tRNA + 4 met1_tRNA + 2155 mg2 + 11 phe1_tRNA + 860 Phosphate + 13 pro1_tRNA + 3 pro2_tRNA + 2 proL_tRNA + 3 proM_tRNA + rib_70_elo2_b0188_1_cplx + 3 ser1_tRNA + 4 ser3_tRNA + 3 serT_tRNA + 11 serV_tRNA + 7 thr1_tRNA + 12 thr3_tRNA + thrU_tRNA + 15 trpT_tRNA + 5 tyr1_tRNA + 21 val1_tRNA + 9 val2_tRNA + 2 val3_tRNA | several | - | - | -
tl_elo_b0188_25_rib1 | 10775 EF-G.GTP + 850 EF-Tu.GTP.ala1-tRNA + 350 EF-Tu.GTP.ala2-tRNA + 725 EF-Tu.GTP.arg1-tRNA + 25 EF-Tu.GTP.argU-tRNA + 25 EF-Tu.GTP.argW-tRNA + 125 EF-Tu.GTP.argX-tRNA + 275 EF-Tu.GTP.asn1-tRNA + 450 EF-Tu.GTP.asp1-tRNA + 150 EF-Tu.GTP.cysT-tRNA + 525 EF-Tu.GTP.gln1-tRNA + 325 EF-Tu.GTP.gln2-tRNA + 675 EF-Tu.GTP.glu1-tRNA + 375 EF-Tu.GTP.gly1-tRNA + 150 EF-Tu.GTP.glyT-tRNA + 225 EF-Tu.GTP.glyU-tRNA + 225 EF-Tu.GTP.hisR-tRNA + 400 EF-Tu.GTP.ile1-tRNA + 700 EF-Tu.GTP.leu1-tRNA + 200 EF-Tu.GTP.leu2-tRNA + 350 EF-Tu.GTP.leuU-tRNA + 75 EF-Tu.GTP.leuW-tRNA + 150 EF-Tu.GTP.leuZ-tRNA + 175 EF-Tu.GTP.lys1-tRNA + 100 EF-Tu.GTP.met1-tRNA + 275 EF-Tu.GTP.phe1-tRNA + 325 EF-Tu.GTP.pro1-tRNA + 75 EF-Tu.GTP.pro2-tRNA + 50 EF-Tu.GTP.proL-tRNA + 75 EF-Tu.GTP.proM-tRNA + 75 EF-Tu.GTP.ser1-tRNA + 100 EF-Tu.GTP.ser3-tRNA + 75 EF-Tu.GTP.serT-tRNA + 300 EF-Tu.GTP.serV-tRNA + 175 EF-Tu.GTP.thr1-tRNA + 300 EF-Tu.GTP.thr3-tRNA + 25 EF-Tu.GTP.thrU-tRNA + 375 EF-Tu.GTP.trpT-tRNA + 125 EF-Tu.GTP.tyr1-tRNA + 525 EF-Tu.GTP.val1-tRNA + 225 EF-Tu.GTP.val2-tRNA + 50 EF-Tu.GTP.val3-tRNA + 53875 mg2 + rib_ini_b0188_25 → rib_70_elo1_b0188_25_cplx | several | - | - | -
tl_elo_b0188_25_rib2 | 10750 H2O + rib_70_elo1_b0188_25_cplx → 10750 EF-G.GDP + 10750 EF-Tu.GDP + 850 ala1_tRNA + 350 ala2_tRNA + 725 arg1_tRNA + 25 argU_tRNA + 25 argW_tRNA + 125 argX_tRNA + 275 asn1_tRNA + 450 asp1_tRNA + 150 cysT_tRNA + 25 fmet_tRNA + 525 gln1_tRNA + 325 gln2_tRNA + 675 glu1_tRNA + 375 gly1_tRNA + 150 glyT_tRNA + 225 glyU_tRNA + 21500 H+ + 225 hisR_tRNA + 400 ile1_tRNA + 700 leu1_tRNA + 200 leu2_tRNA + 350 leuU_tRNA + 75 leuW_tRNA + 150 leuZ_tRNA + 175 lys1_tRNA + 100 met1_tRNA + 53875 mg2 + 275 phe1_tRNA + 21500 Phosphate + 325 pro1_tRNA + 75 pro2_tRNA + 50 proL_tRNA + 75 proM_tRNA + rib_70_elo2_b0188_25_cplx + 75 ser1_tRNA + 100 ser3_tRNA + 75 serT_tRNA + 275 serV_tRNA + 175 thr1_tRNA + 300 thr3_tRNA + 25 thrU_tRNA + 375 trpT_tRNA + 125 tyr1_tRNA + 525 val1_tRNA + 225 val2_tRNA + 50 val3_tRNA | several | - | - | -
tl_elo_b0194_16_rib1 | 9136 EF-G.GTP + 608 EF-Tu.GTP.ala1-tRNA + 208 EF-Tu.GTP.ala2-tRNA + 544 EF-Tu.GTP.arg1-tRNA + 16 EF-Tu.GTP.argW-tRNA + 304 EF-Tu.GTP.asn1-tRNA + 544 EF-Tu.GTP.asp1-tRNA + 16 EF-Tu.GTP.cysT-tRNA + 336 EF-Tu.GTP.gln1-tRNA + 96 EF-Tu.GTP.gln2-tRNA + 768 EF-Tu.GTP.glu1-tRNA + 592 EF-Tu.GTP.gly1-tRNA + 64 EF-Tu.GTP.glyU-tRNA + 144 EF-Tu.GTP.hisR-tRNA + 576 EF-Tu.GTP.ile1-tRNA + 640 EF-Tu.GTP.leu1-tRNA + 16 EF-Tu.GTP.leu2-tRNA + 96 EF-Tu.GTP.leuU-tRNA + 32 EF-Tu.GTP.leuZ-tRNA + 448 EF-Tu.GTP.lys1-tRNA + 256 EF-Tu.GTP.met1-tRNA + 320 EF-Tu.GTP.phe1-tRNA + 368 EF-Tu.GTP.pro1-tRNA + 32 EF-Tu.GTP.pro2-tRNA + 48 EF-Tu.GTP.proM-tRNA + 128 EF-Tu.GTP.ser1-tRNA + 96 EF-Tu.GTP.ser2-tRNA + 16 EF-Tu.GTP.ser3-tRNA + 16 EF-Tu.GTP.serT-tRNA + 224 EF-Tu.GTP.serV-tRNA + 192 EF-Tu.GTP.thr1-tRNA + 144 EF-Tu.GTP.thr2-tRNA + 80 EF-Tu.GTP.thr3-tRNA + 16 EF-Tu.GTP.thrU-tRNA + 80 EF-Tu.GTP.trpT-tRNA + 288 EF-Tu.GTP.tyr1-tRNA + 448 EF-Tu.GTP.val1-tRNA + 80 EF-Tu.GTP.val2-tRNA + 256 EF-Tu.GTP.val3-tRNA + 45680 mg2 + rib_ini_b0194_16 → rib_70_elo1_b0194_16_cplx | several | - | - | -
tl_elo_b0194_16_rib2 | 9120 H2O + rib_70_elo1_b0194_16_cplx → 9120 EF-G.GDP + 9120 EF-Tu.GDP + 608 ala1_tRNA + 208 ala2_tRNA + 544 arg1_tRNA + 16 argW_tRNA + 304 asn1_tRNA + 544 asp1_tRNA + 16 cysT_tRNA + 16 fmet_tRNA + 336 gln1_tRNA + 96 gln2_tRNA + 768 glu1_tRNA + 576 gly1_tRNA + 64 glyU_tRNA + 18240 H+ + 144 hisR_tRNA + 576 ile1_tRNA + 640 leu1_tRNA + 16 leu2_tRNA + 96 leuU_tRNA + 32 leuZ_tRNA + 448 lys1_tRNA + 256 met1_tRNA + 45680 mg2 + 320 phe1_tRNA + 18240 Phosphate + 368 pro1_tRNA + 32 pro2_tRNA + 48 proM_tRNA + rib_70_elo2_b0194_16_cplx + 128 ser1_tRNA + 96 ser2_tRNA + 16 ser3_tRNA + 16 serT_tRNA + 224 serV_tRNA + 192 thr1_tRNA + 144 thr2_tRNA + 80 thr3_tRNA + 16 thrU_tRNA + 80 trpT_tRNA + 288 tyr1_tRNA + 448 val1_tRNA + 80 val2_tRNA + 256 val3_tRNA | several | - | - | -
tl_elo_b0194_1_rib1 | 571 EF-G.GTP + 38 EF-Tu.GTP.ala1-tRNA + 13 EF-Tu.GTP.ala2-tRNA + 34 EF-Tu.GTP.arg1-tRNA + EF-Tu.GTP.argW-tRNA + 19 EF-Tu.GTP.asn1-tRNA + 34 EF-Tu.GTP.asp1-tRNA + EF-Tu.GTP.cysT-tRNA + 21 EF-Tu.GTP.gln1-tRNA + 6 EF-Tu.GTP.gln2-tRNA + 48 EF-Tu.GTP.glu1-tRNA + 37 EF-Tu.GTP.gly1-tRNA + 4 EF-Tu.GTP.glyU-tRNA + 9 EF-Tu.GTP.hisR-tRNA + 36 EF-Tu.GTP.ile1-tRNA + 40 EF-Tu.GTP.leu1-tRNA + EF-Tu.GTP.leu2-tRNA + 6 EF-Tu.GTP.leuU-tRNA + 2 EF-Tu.GTP.leuZ-tRNA + 28 EF-Tu.GTP.lys1-tRNA + 16 EF-Tu.GTP.met1-tRNA + 20 EF-Tu.GTP.phe1-tRNA + 23 EF-Tu.GTP.pro1-tRNA + 2 EF-Tu.GTP.pro2-tRNA + 3 EF-Tu.GTP.proM-tRNA + 8 EF-Tu.GTP.ser1-tRNA + 6 EF-Tu.GTP.ser2-tRNA + EF-Tu.GTP.ser3-tRNA + EF-Tu.GTP.serT-tRNA + 14 EF-Tu.GTP.serV-tRNA + 12 EF-Tu.GTP.thr1-tRNA + 9 EF-Tu.GTP.thr2-tRNA + 5 EF-Tu.GTP.thr3-tRNA + EF-Tu.GTP.thrU-tRNA + 5 EF-Tu.GTP.trpT-tRNA + 18 EF-Tu.GTP.tyr1-tRNA + 28 EF-Tu.GTP.val1-tRNA + 5 EF-Tu.GTP.val2-tRNA + 16 EF-Tu.GTP.val3-tRNA + 2855 mg2 + rib_ini_b0194_1 → rib_70_elo1_b0194_1_cplx | several | - | - | -
tl_elo_b0194_1_rib2 | 570 H2O + rib_70_elo1_b0194_1_cplx → 570 EF-G.GDP + 570 EF-Tu.GDP + 38 ala1_tRNA + 13 ala2_tRNA + 34 arg1_tRNA + argW_tRNA + 19 asn1_tRNA + 34 asp1_tRNA + cysT_tRNA + fmet_tRNA + 21 gln1_tRNA + 6 gln2_tRNA + 48 glu1_tRNA + 36 gly1_tRNA + 4 glyU_tRNA + 1140 H+ + 9 hisR_tRNA + 36 ile1_tRNA + 40 leu1_tRNA + leu2_tRNA + 6 leuU_tRNA + 2 leuZ_tRNA + 28 lys1_tRNA + 16 met1_tRNA + 2855 mg2 + 20 phe1_tRNA + 1140 Phosphate + 23 pro1_tRNA + 2 pro2_tRNA + 3 proM_tRNA + rib_70_elo2_b0194_1_cplx + 8 ser1_tRNA + 6 ser2_tRNA + ser3_tRNA + serT_tRNA + 14 serV_tRNA + 12 thr1_tRNA + 9 thr2_tRNA + 5 thr3_tRNA + thrU_tRNA + 5 trpT_tRNA + 18 tyr1_tRNA + 28 val1_tRNA + 5 val2_tRNA + 16 val3_tRNA | several | - | - | -
tl_elo_b0194_33_rib1 | 18843 EF-G.GTP + 1254 EF-Tu.GTP.ala1-tRNA + 429 EF-Tu.GTP.ala2-tRNA + 1122 EF-Tu.GTP.arg1-tRNA + 33 EF-Tu.GTP.argW-tRNA + 627 EF-Tu.GTP.asn1-tRNA + 1122 EF-Tu.GTP.asp1-tRNA + 33 EF-Tu.GTP.cysT-tRNA + 693 EF-Tu.GTP.gln1-tRNA + 198 EF-Tu.GTP.gln2-tRNA + 1584 EF-Tu.GTP.glu1-tRNA + 1221 EF-Tu.GTP.gly1-tRNA + 132 EF-Tu.GTP.glyU-tRNA + 297 EF-Tu.GTP.hisR-tRNA + 1188 EF-Tu.GTP.ile1-tRNA + 1320 EF-Tu.GTP.leu1-tRNA + 33 EF-Tu.GTP.leu2-tRNA + 198 EF-Tu.GTP.leuU-tRNA + 66 EF-Tu.GTP.leuZ-tRNA + 924 EF-Tu.GTP.lys1-tRNA + 528 EF-Tu.GTP.met1-tRNA + 660 EF-Tu.GTP.phe1-tRNA + 759 EF-Tu.GTP.pro1-tRNA + 66 EF-Tu.GTP.pro2-tRNA + 99 EF-Tu.GTP.proM-tRNA + 264 EF-Tu.GTP.ser1-tRNA + 198 EF-Tu.GTP.ser2-tRNA + 33 EF-Tu.GTP.ser3-tRNA + 33 EF-Tu.GTP.serT-tRNA + 462 EF-Tu.GTP.serV-tRNA + 396 EF-Tu.GTP.thr1-tRNA + 297 EF-Tu.GTP.thr2-tRNA + 165 EF-Tu.GTP.thr3-tRNA + 33 EF-Tu.GTP.thrU-tRNA + 165 EF-Tu.GTP.trpT-tRNA + 594 EF-Tu.GTP.tyr1-tRNA + 924 EF-Tu.GTP.val1-tRNA + 165 EF-Tu.GTP.val2-tRNA + 528 EF-Tu.GTP.val3-tRNA + 94215 mg2 + rib_ini_b0194_33 → rib_70_elo1_b0194_33_cplx | several | - | - | -
tl_elo_b0194_33_rib2 | 18810 H2O + rib_70_elo1_b0194_33_cplx → 18810 EF-G.GDP + 18810 EF-Tu.GDP + 1254 ala1_tRNA + 429 ala2_tRNA + 1122 arg1_tRNA + 33 argW_tRNA + 627 asn1_tRNA + 1122 asp1_tRNA + 33 cysT_tRNA + 33 fmet_tRNA + 693 gln1_tRNA + 198 gln2_tRNA + 1584 glu1_tRNA + 1188 gly1_tRNA + 132 glyU_tRNA + 37620 H+ + 297 hisR_tRNA + 1188 ile1_tRNA + 1320 leu1_tRNA + 33 leu2_tRNA + 198 leuU_tRNA + 66 leuZ_tRNA + 924 lys1_tRNA + 528 met1_tRNA + 94215 mg2 + 660 phe1_tRNA + 37620 Phosphate + 759 pro1_tRNA + 66 pro2_tRNA + 99 proM_tRNA + rib_70_elo2_b0194_33_cplx + 264 ser1_tRNA + 198 ser2_tRNA + 33 ser3_tRNA + 33 serT_tRNA + 462 serV_tRNA + 396 thr1_tRNA + 297 thr2_tRNA + 165 thr3_tRNA + 33 thrU_tRNA + 165 trpT_tRNA + 594 tyr1_tRNA + 924 val1_tRNA + 165 val2_tRNA + 528 val3_tRNA | several | - | - | -
tl_elo_b0242_10_rib1 | 3660 EF-G.GTP + 280 EF-Tu.GTP.ala1-tRNA + 170 EF-Tu.GTP.ala2-tRNA + 250 EF-Tu.GTP.arg1-tRNA + 10 EF-Tu.GTP.argX-tRNA + 130 EF-Tu.GTP.asn1-tRNA + 240 EF-Tu.GTP.asp1-tRNA + 30 EF-Tu.GTP.cysT-tRNA + 80 EF-Tu.GTP.gln1-tRNA + 50 EF-Tu.GTP.gln2-tRNA + 180 EF-Tu.GTP.glu1-tRNA + 280 EF-Tu.GTP.gly1-tRNA + 50 EF-Tu.GTP.glyT-tRNA + 40 EF-Tu.GTP.glyU-tRNA + 100 EF-Tu.GTP.hisR-tRNA + 300 EF-Tu.GTP.ile1-tRNA + 10 EF-Tu.GTP.ile2-tRNA + 230 EF-Tu.GTP.leu1-tRNA + 50 EF-Tu.GTP.leu2-tRNA + 80 EF-Tu.GTP.leuU-tRNA + 10 EF-Tu.GTP.leuW-tRNA + 20 EF-Tu.GTP.leuZ-tRNA + 110 EF-Tu.GTP.lys1-tRNA + 50 EF-Tu.GTP.met1-tRNA + 50 EF-Tu.GTP.phe1-tRNA + 100 EF-Tu.GTP.pro1-tRNA + 10 EF-Tu.GTP.proM-tRNA + 20 EF-Tu.GTP.ser1-tRNA + 10 EF-Tu.GTP.ser2-tRNA + 60 EF-Tu.GTP.ser3-tRNA + 10 EF-Tu.GTP.serT-tRNA + 120 EF-Tu.GTP.serV-tRNA + 90 EF-Tu.GTP.thr1-tRNA + 40 EF-Tu.GTP.thr2-tRNA + 50 EF-Tu.GTP.thr3-tRNA + 10 EF-Tu.GTP.thrU-tRNA + 20 EF-Tu.GTP.trpT-tRNA + 70 EF-Tu.GTP.tyr1-tRNA + 100 EF-Tu.GTP.val1-tRNA + 60 EF-Tu.GTP.val2-tRNA + 90 EF-Tu.GTP.val3-tRNA + 18300 mg2 + rib_ini_b0242_10 → rib_70_elo1_b0242_10_cplx | several | - | - | -
tl_elo_b0242_10_rib2 | 3650 H2O + rib_70_elo1_b0242_10_cplx → 3650 EF-G.GDP + 3650 EF-Tu.GDP + 280 ala1_tRNA + 170 ala2_tRNA + 240 arg1_tRNA + 10 argX_tRNA + 130 asn1_tRNA + 240 asp1_tRNA + 30 cysT_tRNA + 10 fmet_tRNA + 80 gln1_tRNA + 50 gln2_tRNA + 180 glu1_tRNA + 280 gly1_tRNA + 50 glyT_tRNA + 40 glyU_tRNA + 7300 H+ + 100 hisR_tRNA + 300 ile1_tRNA + 10 ile2_tRNA + 230 leu1_tRNA + 50 leu2_tRNA + 80 leuU_tRNA + 10 leuW_tRNA + 20 leuZ_tRNA + 110 lys1_tRNA + 50 met1_tRNA + 18300 mg2 + 50 phe1_tRNA + 7300 Phosphate + 100 pro1_tRNA + 10 proM_tRNA + rib_70_elo2_b0242_10_cplx + 20 ser1_tRNA + 10 ser2_tRNA + 60 ser3_tRNA + 10 serT_tRNA + 120 serV_tRNA + 90 thr1_tRNA + 40 thr2_tRNA + 50 thr3_tRNA + 10 thrU_tRNA + 20 trpT_tRNA + 70 tyr1_tRNA + 100 val1_tRNA + 60 val2_tRNA + 90 val3_tRNA | several | - | - | -
tl_elo_b0242_1_rib1 | 366 EF-G.GTP + 28 EF-Tu.GTP.ala1-tRNA + 17 EF-Tu.GTP.ala2-tRNA + 25 EF-Tu.GTP.arg1-tRNA + EF-Tu.GTP.argX-tRNA + 13 EF-Tu.GTP.asn1-tRNA + 24 EF-Tu.GTP.asp1-tRNA + 3 EF-Tu.GTP.cysT-tRNA + 8 EF-Tu.GTP.gln1-tRNA + 5 EF-Tu.GTP.gln2-tRNA + 18 EF-Tu.GTP.glu1-tRNA + 28 EF-Tu.GTP.gly1-tRNA + 5 EF-Tu.GTP.glyT-tRNA + 4 EF-Tu.GTP.glyU-tRNA + 10 EF-Tu.GTP.hisR-tRNA + 30 EF-Tu.GTP.ile1-tRNA + EF-Tu.GTP.ile2-tRNA + 23 EF-Tu.GTP.leu1-tRNA + 5 EF-Tu.GTP.leu2-tRNA + 8 EF-Tu.GTP.leuU-tRNA + EF-Tu.GTP.leuW-tRNA + 2 EF-Tu.GTP.leuZ-tRNA + 11 EF-Tu.GTP.lys1-tRNA + 5 EF-Tu.GTP.met1-tRNA + 5 EF-Tu.GTP.phe1-tRNA + 10 EF-Tu.GTP.pro1-tRNA + EF-Tu.GTP.proM-tRNA + 2 EF-Tu.GTP.ser1-tRNA + EF-Tu.GTP.ser2-tRNA + 6 EF-Tu.GTP.ser3-tRNA + EF-Tu.GTP.serT-tRNA + 12 EF-Tu.GTP.serV-tRNA + 9 EF-Tu.GTP.thr1-tRNA + 4 EF-Tu.GTP.thr2-tRNA + 5 EF-Tu.GTP.thr3-tRNA + EF-Tu.GTP.thrU-tRNA + 2 EF-Tu.GTP.trpT-tRNA + 7 EF-Tu.GTP.tyr1-tRNA + 10 EF-Tu.GTP.val1-tRNA + 6 EF-Tu.GTP.val2-tRNA + 9 EF-Tu.GTP.val3-tRNA + 1830 mg2 + rib_ini_b0242_1 → rib_70_elo1_b0242_1_cplx | several | - | - | -
tl_elo_b0242_1_rib2 | 365 H2O + rib_70_elo1_b0242_1_cplx → 365 EF-G.GDP + 365 EF-Tu.GDP + 28 ala1_tRNA + 17 ala2_tRNA + 24 arg1_tRNA + argX_tRNA + 13 asn1_tRNA + 24 asp1_tRNA + 3 cysT_tRNA + fmet_tRNA + 8 gln1_tRNA + 5 gln2_tRNA + 18 glu1_tRNA + 28 gly1_tRNA + 5 glyT_tRNA + 4 glyU_tRNA + 730 H+ + 10 hisR_tRNA + 30 ile1_tRNA + ile2_tRNA + 23 leu1_tRNA + 5 leu2_tRNA + 8 leuU_tRNA + leuW_tRNA + 2 leuZ_tRNA + 11 lys1_tRNA + 5 met1_tRNA + 1830 mg2 + 5 phe1_tRNA + 730 Phosphate + 10 pro1_tRNA + proM_tRNA + rib_70_elo2_b0242_1_cplx + 2 ser1_tRNA + ser2_tRNA + 6 ser3_tRNA + serT_tRNA + 12 serV_tRNA + 9 thr1_tRNA + 4 thr2_tRNA + 5 thr3_tRNA + thrU_tRNA + 2 trpT_tRNA + 7 tyr1_tRNA + 10 val1_tRNA + 6 val2_tRNA + 9 val3_tRNA | several | - | - | -
tl_elo_b0242_21_rib1 | 7686 EF-G.GTP + 588 EF-Tu.GTP.ala1-tRNA + 357 EF-Tu.GTP.ala2-tRNA + 525 EF-Tu.GTP.arg1-tRNA + 21 EF-Tu.GTP.argX-tRNA + 273 EF-Tu.GTP.asn1-tRNA + 504 EF-Tu.GTP.asp1-tRNA + 63 EF-Tu.GTP.cysT-tRNA + 168 EF-Tu.GTP.gln1-tRNA + 105 EF-Tu.GTP.gln2-tRNA + 378 EF-Tu.GTP.glu1-tRNA + 588 EF-Tu.GTP.gly1-tRNA + 105 EF-Tu.GTP.glyT-tRNA + 84 EF-Tu.GTP.glyU-tRNA + 210 EF-Tu.GTP.hisR-tRNA + 630 EF-Tu.GTP.ile1-tRNA + 21 EF-Tu.GTP.ile2-tRNA + 483 EF-Tu.GTP.leu1-tRNA + 105 EF-Tu.GTP.leu2-tRNA + 168 EF-Tu.GTP.leuU-tRNA + 21 EF-Tu.GTP.leuW-tRNA + 42 EF-Tu.GTP.leuZ-tRNA + 231 EF-Tu.GTP.lys1-tRNA + 105 EF-Tu.GTP.met1-tRNA + 105 EF-Tu.GTP.phe1-tRNA + 210 EF-Tu.GTP.pro1-tRNA + 21 EF-Tu.GTP.proM-tRNA + 42 EF-Tu.GTP.ser1-tRNA + 21 EF-Tu.GTP.ser2-tRNA + 126 EF-Tu.GTP.ser3-tRNA + 21 EF-Tu.GTP.serT-tRNA + 252 EF-Tu.GTP.serV-tRNA + 189 EF-Tu.GTP.thr1-tRNA + 84 EF-Tu.GTP.thr2-tRNA + 105 EF-Tu.GTP.thr3-tRNA + 21 EF-Tu.GTP.thrU-tRNA + 42 EF-Tu.GTP.trpT-tRNA + 147 EF-Tu.GTP.tyr1-tRNA + 210 EF-Tu.GTP.val1-tRNA + 126 EF-Tu.GTP.val2-tRNA + 189 EF-Tu.GTP.val3-tRNA + 38430 mg2 + rib_ini_b0242_21 → rib_70_elo1_b0242_21_cplx | several | - | - | -
tl_elo_b0242_21_rib2 | 7665 H2O + rib_70_elo1_b0242_21_cplx → 7665 EF-G.GDP + 7665 EF-Tu.GDP + 588 ala1_tRNA + 357 ala2_tRNA + 504 arg1_tRNA + 21 argX_tRNA + 273 asn1_tRNA + 504 asp1_tRNA + 63 cysT_tRNA + 21 fmet_tRNA + 168 gln1_tRNA + 105 gln2_tRNA + 378 glu1_tRNA + 588 gly1_tRNA + 105 glyT_tRNA + 84 glyU_tRNA + 15330 H+ + 210 hisR_tRNA + 630 ile1_tRNA + 21 ile2_tRNA + 483 leu1_tRNA + 105 leu2_tRNA + 168 leuU_tRNA + 21 leuW_tRNA + 42 leuZ_tRNA + 231 lys1_tRNA + 105 met1_tRNA + 38430 mg2 + 105 phe1_tRNA + 15330 Phosphate + 210 pro1_tRNA + 21 proM_tRNA + rib_70_elo2_b0242_21_cplx + 42 ser1_tRNA + 21 ser2_tRNA + 126 ser3_tRNA + 21 serT_tRNA + 252 serV_tRNA + 189 thr1_tRNA + 84 thr2_tRNA + 105 thr3_tRNA + 21 thrU_tRNA + 42 trpT_tRNA + 147 tyr1_tRNA + 210 val1_tRNA + 126 val2_tRNA + 189 val3_tRNA | several | - | - | -
tl_elo_b0243_12_rib1 | 4992 EF-G.GTP + 468 EF-Tu.GTP.ala1-tRNA + 180 EF-Tu.GTP.ala2-tRNA + 288 EF-Tu.GTP.arg1-tRNA + 12 EF-Tu.GTP.argX-tRNA + 204 EF-Tu.GTP.asn1-tRNA + 348 EF-Tu.GTP.asp1-tRNA + 84 EF-Tu.GTP.cysT-tRNA + 132 EF-Tu.GTP.gln1-tRNA + 84 EF-Tu.GTP.gln2-tRNA + 288 EF-Tu.GTP.glu1-tRNA + 336 EF-Tu.GTP.gly1-tRNA + 36 EF-Tu.GTP.glyU-tRNA + 84 EF-Tu.GTP.hisR-tRNA + 312 EF-Tu.GTP.ile1-tRNA + 12 EF-Tu.GTP.ile2-tRNA + 300 EF-Tu.GTP.leu1-tRNA + 48 EF-Tu.GTP.leu2-tRNA + 96 EF-Tu.GTP.leuU-tRNA + 72 EF-Tu.GTP.leuZ-tRNA + 228 EF-Tu.GTP.lys1-tRNA + 96 EF-Tu.GTP.met1-tRNA + 60 EF-Tu.GTP.phe1-tRNA + 84 EF-Tu.GTP.pro1-tRNA + 24 EF-Tu.GTP.pro2-tRNA + 24 EF-Tu.GTP.proL-tRNA + 12 EF-Tu.GTP.proM-tRNA + 48 EF-Tu.GTP.ser1-tRNA + 12 EF-Tu.GTP.ser2-tRNA + 48 EF-Tu.GTP.ser3-tRNA + 12 EF-Tu.GTP.serT-tRNA + 144 EF-Tu.GTP.serV-tRNA + 60 EF-Tu.GTP.thr1-tRNA + 36 EF-Tu.GTP.thr2-tRNA + 84 EF-Tu.GTP.thr3-tRNA + 72 EF-Tu.GTP.thrU-tRNA + 12 EF-Tu.GTP.trpT-tRNA + 96 EF-Tu.GTP.tyr1-tRNA + 276 EF-Tu.GTP.val1-tRNA + 60 EF-Tu.GTP.val2-tRNA + 120 EF-Tu.GTP.val3-tRNA + 24960 mg2 + rib_ini_b0243_12 → rib_70_elo1_b0243_12_cplx | several | - | - | -
tl_elo_b0243_12_rib2 | 4980 H2O + rib_70_elo1_b0243_12_cplx → 4980 EF-G.GDP + 4980 EF-Tu.GDP + 456 ala1_tRNA + 180 ala2_tRNA + 288 arg1_tRNA + 12 argX_tRNA + 204 asn1_tRNA + 348 asp1_tRNA + 84 cysT_tRNA + 12 fmet_tRNA + 132 gln1_tRNA + 84 gln2_tRNA + 288 glu1_tRNA + 336 gly1_tRNA + 36 glyU_tRNA + 9960 H+ + 84 hisR_tRNA + 312 ile1_tRNA + 12 ile2_tRNA + 300 leu1_tRNA + 48 leu2_tRNA + 96 leuU_tRNA + 72 leuZ_tRNA + 228 lys1_tRNA + 96 met1_tRNA + 24960 mg2 + 60 phe1_tRNA + 9960 Phosphate + 84 pro1_tRNA + 24 pro2_tRNA + 24 proL_tRNA + 12 proM_tRNA + rib_70_elo2_b0243_12_cplx + 48 ser1_tRNA + 12 ser2_tRNA + 48 ser3_tRNA + 12 serT_tRNA + 144 serV_tRNA + 60 thr1_tRNA + 36 thr2_tRNA + 84 thr3_tRNA + 72 thrU_tRNA + 12 trpT_tRNA + 96 tyr1_tRNA + 276 val1_tRNA + 60 val2_tRNA + 120 val3_tRNA | several | - | - | -
tl_elo_b0243_1_rib1 | 416 EF-G.GTP + 39 EF-Tu.GTP.ala1-tRNA + 15 EF-Tu.GTP.ala2-tRNA + 24 EF-Tu.GTP.arg1-tRNA + EF-Tu.GTP.argX-tRNA + 17 EF-Tu.GTP.asn1-tRNA + 29 EF-Tu.GTP.asp1-tRNA + 7 EF-Tu.GTP.cysT-tRNA + 11 EF-Tu.GTP.gln1-tRNA + 7 EF-Tu.GTP.gln2-tRNA + 24 EF-Tu.GTP.glu1-tRNA + 28 EF-Tu.GTP.gly1-tRNA + 3 EF-Tu.GTP.glyU-tRNA + 7 EF-Tu.GTP.hisR-tRNA + 26 EF-Tu.GTP.ile1-tRNA + EF-Tu.GTP.ile2-tRNA + 25 EF-Tu.GTP.leu1-tRNA + 4 EF-Tu.GTP.leu2-tRNA + 8 EF-Tu.GTP.leuU-tRNA + 6 EF-Tu.GTP.leuZ-tRNA + 19 EF-Tu.GTP.lys1-tRNA + 8 EF-Tu.GTP.met1-tRNA + 5 EF-Tu.GTP.phe1-tRNA + 7 EF-Tu.GTP.pro1-tRNA + 2 EF-Tu.GTP.pro2-tRNA + 2 EF-Tu.GTP.proL-tRNA + EF-Tu.GTP.proM-tRNA + 4 EF-Tu.GTP.ser1-tRNA + EF-Tu.GTP.ser2-tRNA + 4 EF-Tu.GTP.ser3-tRNA + EF-Tu.GTP.serT-tRNA + 12 EF-Tu.GTP.serV-tRNA + 5 EF-Tu.GTP.thr1-tRNA + 3 EF-Tu.GTP.thr2-tRNA + 7 EF-Tu.GTP.thr3-tRNA + 6 EF-Tu.GTP.thrU-tRNA + EF-Tu.GTP.trpT-tRNA + 8 EF-Tu.GTP.tyr1-tRNA + 23 EF-Tu.GTP.val1-tRNA + 5 EF-Tu.GTP.val2-tRNA + 10 EF-Tu.GTP.val3-tRNA + 2080 mg2 + rib_ini_b0243_1 → rib_70_elo1_b0243_1_cplx | several | - | - | -
tl_elo_b0243_1_rib2 | 415 H2O + rib_70_elo1_b0243_1_cplx → 415 EF-G.GDP + 415 EF-Tu.GDP + 38 ala1_tRNA + 15 ala2_tRNA + 24 arg1_tRNA + argX_tRNA + 17 asn1_tRNA + 29 asp1_tRNA + 7 cysT_tRNA + fmet_tRNA + 11 gln1_tRNA + 7 gln2_tRNA + 24 glu1_tRNA + 28 gly1_tRNA + 3 glyU_tRNA + 830 H+ + 7 hisR_tRNA + 26 ile1_tRNA + ile2_tRNA + 25 leu1_tRNA + 4 leu2_tRNA + 8 leuU_tRNA + 6 leuZ_tRNA + 19 lys1_tRNA + 8 met1_tRNA + 2080 mg2 + 5 phe1_tRNA + 830 Phosphate + 7 pro1_tRNA + 2 pro2_tRNA + 2 proL_tRNA + proM_tRNA + rib_70_elo2_b0243_1_cplx + 4 ser1_tRNA + ser2_tRNA + 4 ser3_tRNA + serT_tRNA + 12 serV_tRNA + 5 thr1_tRNA + 3 thr2_tRNA + 7 thr3_tRNA + 6 thrU_tRNA + trpT_tRNA + 8 tyr1_tRNA + 23 val1_tRNA + 5 val2_tRNA + 10 val3_tRNA | several | - | - | -
tl_elo_b0243_24_rib1 | 9984 EF-G.GTP + 936 EF-Tu.GTP.ala1-tRNA + 360 EF-Tu.GTP.ala2-tRNA + 576 EF-Tu.GTP.arg1-tRNA + 24 EF-Tu.GTP.argX-tRNA + 408 EF-Tu.GTP.asn1-tRNA + 696 EF-Tu.GTP.asp1-tRNA + 168 EF-Tu.GTP.cysT-tRNA + 264 EF-Tu.GTP.gln1-tRNA + 168 EF-Tu.GTP.gln2-tRNA + 576 EF-Tu.GTP.glu1-tRNA + 672 EF-Tu.GTP.gly1-tRNA + 72 EF-Tu.GTP.glyU-tRNA + 168 EF-Tu.GTP.hisR-tRNA + 624 EF-Tu.GTP.ile1-tRNA + 24 EF-Tu.GTP.ile2-tRNA + 600 EF-Tu.GTP.leu1-tRNA + 96 EF-Tu.GTP.leu2-tRNA + 192 EF-Tu.GTP.leuU-tRNA + 144 EF-Tu.GTP.leuZ-tRNA + 456 EF-Tu.GTP.lys1-tRNA + 192 EF-Tu.GTP.met1-tRNA + 120 EF-Tu.GTP.phe1-tRNA + 168 EF-Tu.GTP.pro1-tRNA + 48 EF-Tu.GTP.pro2-tRNA + 48 EF-Tu.GTP.proL-tRNA + 24 EF-Tu.GTP.proM-tRNA + 96 EF-Tu.GTP.ser1-tRNA + 24 EF-Tu.GTP.ser2-tRNA + 96 EF-Tu.GTP.ser3-tRNA + 24 EF-Tu.GTP.serT-tRNA + 288 EF-Tu.GTP.serV-tRNA + 120 EF-Tu.GTP.thr1-tRNA + 72 EF-Tu.GTP.thr2-tRNA + 168 EF-Tu.GTP.thr3-tRNA + 144 EF-Tu.GTP.thrU-tRNA + 24 EF-Tu.GTP.trpT-tRNA + 192 EF-Tu.GTP.tyr1-tRNA + 552 EF-Tu.GTP.val1-tRNA + 120 EF-Tu.GTP.val2-tRNA + 240 EF-Tu.GTP.val3-tRNA + 49920 mg2 + rib_ini_b0243_24 → rib_70_elo1_b0243_24_cplx | several | - | - | -
tl_elo_b0243_24_rib2 | 9960 H2O + rib_70_elo1_b0243_24_cplx → 9960 EF-G.GDP + 9960 EF-Tu.GDP + 912 ala1_tRNA + 360 ala2_tRNA + 576 arg1_tRNA + 24 argX_tRNA + 408 asn1_tRNA + 696 asp1_tRNA + 168 cysT_tRNA + 24 fmet_tRNA + 264 gln1_tRNA + 168 gln2_tRNA + 576 glu1_tRNA + 672 gly1_tRNA + 72 glyU_tRNA + 19920 H+ + 168 hisR_tRNA + 624 ile1_tRNA + 24 ile2_tRNA + 600 leu1_tRNA + 96 leu2_tRNA + 192 leuU_tRNA + 144 leuZ_tRNA + 456 lys1_tRNA + 192 met1_tRNA + 49920 mg2 + 120 phe1_tRNA + 19920 Phosphate + 168 pro1_tRNA + 48 pro2_tRNA + 48 proL_tRNA + 24 proM_tRNA + rib_70_elo2_b0243_24_cplx + 96 ser1_tRNA + 24 ser2_tRNA + 96 ser3_tRNA + 24 serT_tRNA + 288 serV_tRNA + 120 thr1_tRNA + 72 thr2_tRNA + 168 thr3_tRNA + 144 thrU_tRNA + 24 trpT_tRNA + 192 tyr1_tRNA + 552 val1_tRNA + 120 val2_tRNA + 240 val3_tRNA | several | - | - | -
tl_elo_b0273_19_rib1 | 6327 EF-G.GTP + 608 EF-Tu.GTP.ala1-tRNA + 114 EF-Tu.GTP.ala2-tRNA + 133 EF-Tu.GTP.arg1-tRNA + 76 EF-Tu.GTP.argX-tRNA + 228 EF-Tu.GTP.asn1-tRNA + 361 EF-Tu.GTP.asp1-tRNA + 76 EF-Tu.GTP.cysT-tRNA + 285 EF-Tu.GTP.gln1-tRNA + 456 EF-Tu.GTP.glu1-tRNA + 323 EF-Tu.GTP.gly1-tRNA + 171 EF-Tu.GTP.glyU-tRNA + 190 EF-Tu.GTP.hisR-tRNA + 190 EF-Tu.GTP.ile1-tRNA + 475 EF-Tu.GTP.leu1-tRNA + 19 EF-Tu.GTP.leu2-tRNA + 152 EF-Tu.GTP.leuU-tRNA + 38 EF-Tu.GTP.leuZ-tRNA + 437 EF-Tu.GTP.lys1-tRNA + 266 EF-Tu.GTP.met1-tRNA + 266 EF-Tu.GTP.phe1-tRNA + 152 EF-Tu.GTP.pro1-tRNA + 19 EF-Tu.GTP.pro2-tRNA + 19 EF-Tu.GTP.ser1-tRNA + 38 EF-Tu.GTP.ser2-tRNA + 76 EF-Tu.GTP.ser3-tRNA + 19 EF-Tu.GTP.serT-tRNA + 95 EF-Tu.GTP.serV-tRNA + 228 EF-Tu.GTP.thr1-tRNA + 76 EF-Tu.GTP.thr2-tRNA + 133 EF-Tu.GTP.thr3-tRNA + 76 EF-Tu.GTP.trpT-tRNA + 152 EF-Tu.GTP.tyr1-tRNA + 266 EF-Tu.GTP.val1-tRNA + 38 EF-Tu.GTP.val2-tRNA + 76 EF-Tu.GTP.val3-tRNA + 31635 mg2 + rib_ini_b0273_19 → rib_70_elo1_b0273_19_cplx | several | - | - | -
tl_elo_b0273_19_rib2 | 6308 H2O + rib_70_elo1_b0273_19_cplx → 6308 EF-G.GDP + 6308 EF-Tu.GDP + 608 ala1_tRNA + 114 ala2_tRNA + 133 arg1_tRNA + 76 argX_tRNA + 228 asn1_tRNA + 361 asp1_tRNA + 76 cysT_tRNA + 19 fmet_tRNA + 285 gln1_tRNA + 437 glu1_tRNA + 323 gly1_tRNA + 171 glyU_tRNA + 12616 H+ + 190 hisR_tRNA + 190 ile1_tRNA + 475 leu1_tRNA + 19 leu2_tRNA + 152 leuU_tRNA + 38 leuZ_tRNA + 437 lys1_tRNA + 266 met1_tRNA + 31635 mg2 + 266 phe1_tRNA + 12616 Phosphate + 152 pro1_tRNA + 19 pro2_tRNA + rib_70_elo2_b0273_19_cplx + 19 ser1_tRNA + 38 ser2_tRNA + 76 ser3_tRNA + 19 serT_tRNA + 95 serV_tRNA + 228 thr1_tRNA + 76 thr2_tRNA + 133 thr3_tRNA + 76 trpT_tRNA + 152 tyr1_tRNA + 266 val1_tRNA + 38 val2_tRNA + 76 val3_tRNA | several | - | - | -
tl_elo_b0273_1_rib1 | 333 EF-G.GTP + 32 EF-Tu.GTP.ala1-tRNA + 6 EF-Tu.GTP.ala2-tRNA + 7 EF-Tu.GTP.arg1-tRNA + 4 EF-Tu.GTP.argX-tRNA + 12 EF-Tu.GTP.asn1-tRNA + 19 EF-Tu.GTP.asp1-tRNA + 4 EF-Tu.GTP.cysT-tRNA + 15 EF-Tu.GTP.gln1-tRNA + 24 EF-Tu.GTP.glu1-tRNA + 17 EF-Tu.GTP.gly1-tRNA + 9 EF-Tu.GTP.glyU-tRNA + 10 EF-Tu.GTP.hisR-tRNA + 10 EF-Tu.GTP.ile1-tRNA + 25 EF-Tu.GTP.leu1-tRNA + EF-Tu.GTP.leu2-tRNA + 8 EF-Tu.GTP.leuU-tRNA + 2 EF-Tu.GTP.leuZ-tRNA + 23 EF-Tu.GTP.lys1-tRNA + 14 EF-Tu.GTP.met1-tRNA + 14 EF-Tu.GTP.phe1-tRNA + 8 EF-Tu.GTP.pro1-tRNA + EF-Tu.GTP.pro2-tRNA + EF-Tu.GTP.ser1-tRNA + 2 EF-Tu.GTP.ser2-tRNA + 4 EF-Tu.GTP.ser3-tRNA + EF-Tu.GTP.serT-tRNA + 5 EF-Tu.GTP.serV-tRNA + 12 EF-Tu.GTP.thr1-tRNA + 4 EF-Tu.GTP.thr2-tRNA + 7 EF-Tu.GTP.thr3-tRNA + 4 EF-Tu.GTP.trpT-tRNA + 8 EF-Tu.GTP.tyr1-tRNA + 14 EF-Tu.GTP.val1-tRNA + 2 EF-Tu.GTP.val2-tRNA + 4 EF-Tu.GTP.val3-tRNA + 1665 mg2 + rib_ini_b0273_1 → rib_70_elo1_b0273_1_cplx | several | - | - | -
tl_elo_b0273_1_rib2 | 332 H2O + rib_70_elo1_b0273_1_cplx → 332 EF-G.GDP + 332 EF-Tu.GDP + 32 ala1_tRNA + 6 ala2_tRNA + 7 arg1_tRNA + 4 argX_tRNA + 12 asn1_tRNA + 19 asp1_tRNA + 4 cysT_tRNA + fmet_tRNA + 15 gln1_tRNA + 23 glu1_tRNA + 17 gly1_tRNA + 9 glyU_tRNA + 664 H+ + 10 hisR_tRNA + 10 ile1_tRNA + 25 leu1_tRNA + leu2_tRNA + 8 leuU_tRNA + 2 leuZ_tRNA + 23 lys1_tRNA + 14 met1_tRNA + 1665 mg2 + 14 phe1_tRNA + 664 Phosphate + 8 pro1_tRNA + pro2_tRNA + rib_70_elo2_b0273_1_cplx + ser1_tRNA + 2 ser2_tRNA + 4 ser3_tRNA + serT_tRNA + 5 serV_tRNA + 12 thr1_tRNA + 4 thr2_tRNA + 7 thr3_tRNA + 4 trpT_tRNA + 8 tyr1_tRNA + 14 val1_tRNA + 2 val2_tRNA + 4 val3_tRNA | several | - | - | -
tl_elo_b0273_9_rib1 | 2997 EF-G.GTP + 288 EF-Tu.GTP.ala1-tRNA + 54 EF-Tu.GTP.ala2-tRNA + 63 EF-Tu.GTP.arg1-tRNA + 36 EF-Tu.GTP.argX-tRNA + 108 EF-Tu.GTP.asn1-tRNA + 171 EF-Tu.GTP.asp1-tRNA + 36 EF-Tu.GTP.cysT-tRNA + 135 EF-Tu.GTP.gln1-tRNA + 216 EF-Tu.GTP.glu1-tRNA + 153 EF-Tu.GTP.gly1-tRNA + 81 EF-Tu.GTP.glyU-tRNA + 90 EF-Tu.GTP.hisR-tRNA + 90 EF-Tu.GTP.ile1-tRNA + 225 EF-Tu.GTP.leu1-tRNA + 9 EF-Tu.GTP.leu2-tRNA + 72 EF-Tu.GTP.leuU-tRNA + 18 EF-Tu.GTP.leuZ-tRNA + 207 EF-Tu.GTP.lys1-tRNA + 126 EF-Tu.GTP.met1-tRNA + 126 EF-Tu.GTP.phe1-tRNA + 72 EF-Tu.GTP.pro1-tRNA + 9 EF-Tu.GTP.pro2-tRNA + 9 EF-Tu.GTP.ser1-tRNA + 18 EF-Tu.GTP.ser2-tRNA + 36 EF-Tu.GTP.ser3-tRNA + 9 EF-Tu.GTP.serT-tRNA + 45 EF-Tu.GTP.serV-tRNA + 108 EF-Tu.GTP.thr1-tRNA + 36 EF-Tu.GTP.thr2-tRNA + 63 EF-Tu.GTP.thr3-tRNA + 36 EF-Tu.GTP.trpT-tRNA + 72 EF-Tu.GTP.tyr1-tRNA + 126 EF-Tu.GTP.val1-tRNA + 18 EF-Tu.GTP.val2-tRNA + 36 EF-Tu.GTP.val3-tRNA + 14985 mg2 + rib_ini_b0273_9 → rib_70_elo1_b0273_9_cplx | several | - | - | -
tl_elo_b0273_9_rib2 | 2988 H2O + rib_70_elo1_b0273_9_cplx → 2988 EF-G.GDP + 2988 EF-Tu.GDP + 288 ala1_tRNA + 54 ala2_tRNA + 63 arg1_tRNA + 36 argX_tRNA + 108 asn1_tRNA + 171 asp1_tRNA + 36 cysT_tRNA + 9 fmet_tRNA + 135 gln1_tRNA + 207 glu1_tRNA + 153 gly1_tRNA + 81 glyU_tRNA + 5976 H+ + 90 hisR_tRNA + 90 ile1_tRNA + 225 leu1_tRNA + 9 leu2_tRNA + 72 leuU_tRNA + 18 leuZ_tRNA + 207 lys1_tRNA + 126 met1_tRNA + 14985 mg2 + 126 phe1_tRNA + 5976 Phosphate + 72 pro1_tRNA + 9 pro2_tRNA + rib_70_elo2_b0273_9_cplx + 9 ser1_tRNA + 18 ser2_tRNA + 36 ser3_tRNA + 9 serT_tRNA + 45 serV_tRNA + 108 thr1_tRNA + 36 thr2_tRNA + 63 thr3_tRNA + 36 trpT_tRNA + 72 tyr1_tRNA + 126 val1_tRNA + 18 val2_tRNA + 36 val3_tRNA | several | - | - | -
tl_elo_b0323_18_rib1 | 5670 EF-G.GTP + 342 EF-Tu.GTP.ala1-tRNA + 252 EF-Tu.GTP.ala2-tRNA + 216 EF-Tu.GTP.arg1-tRNA + 54 EF-Tu.GTP.argX-tRNA + 144 EF-Tu.GTP.asn1-tRNA + 360 EF-Tu.GTP.asp1-tRNA + 72 EF-Tu.GTP.cysT-tRNA + 198 EF-Tu.GTP.gln1-tRNA + 108 EF-Tu.GTP.gln2-tRNA + 342 EF-Tu.GTP.glu1-tRNA + 396 EF-Tu.GTP.gly1-tRNA + 36 EF-Tu.GTP.glyT-tRNA + 90 EF-Tu.GTP.glyU-tRNA + 162 EF-Tu.GTP.hisR-tRNA + 468 EF-Tu.GTP.ile1-tRNA + 270 EF-Tu.GTP.leu1-tRNA + 18 EF-Tu.GTP.leu2-tRNA + 72 EF-Tu.GTP.leuU-tRNA + 72 EF-Tu.GTP.leuZ-tRNA + 306 EF-Tu.GTP.lys1-tRNA + 72 EF-Tu.GTP.met1-tRNA + 144 EF-Tu.GTP.phe1-tRNA + 144 EF-Tu.GTP.pro1-tRNA + 54 EF-Tu.GTP.pro2-tRNA + 72 EF-Tu.GTP.proL-tRNA + 36 EF-Tu.GTP.proM-tRNA + 18 EF-Tu.GTP.ser1-tRNA + 18 EF-Tu.GTP.ser2-tRNA + 36 EF-Tu.GTP.ser3-tRNA + 126 EF-Tu.GTP.serV-tRNA + 144 EF-Tu.GTP.thr1-tRNA + 72 EF-Tu.GTP.thr2-tRNA + 108 EF-Tu.GTP.thr3-tRNA + 18 EF-Tu.GTP.thrU-tRNA + 18 EF-Tu.GTP.trpT-tRNA + 90 EF-Tu.GTP.tyr1-tRNA + 324 EF-Tu.GTP.val1-tRNA + 144 EF-Tu.GTP.val2-tRNA + 54 EF-Tu.GTP.val3-tRNA + 28350 mg2 + rib_ini_b0323_18 → rib_70_elo1_b0323_18_cplx | several | - | - | -
tl_elo_b0323_18_rib2 | 5652 H2O + rib_70_elo1_b0323_18_cplx → 5652 EF-G.GDP + 5652 EF-Tu.GDP + 342 ala1_tRNA + 252 ala2_tRNA + 216 arg1_tRNA + 54 argX_tRNA + 144 asn1_tRNA + 360 asp1_tRNA + 72 cysT_tRNA + 18 fmet_tRNA + 198 gln1_tRNA + 108 gln2_tRNA + 342 glu1_tRNA + 396 gly1_tRNA + 36 glyT_tRNA + 90 glyU_tRNA + 11304 H+ + 162 hisR_tRNA + 468 ile1_tRNA + 270 leu1_tRNA + 18 leu2_tRNA + 72 leuU_tRNA + 72 leuZ_tRNA + 306 lys1_tRNA + 72 met1_tRNA + 28350 mg2 + 144 phe1_tRNA + 11304 Phosphate + 144 pro1_tRNA + 54 pro2_tRNA + 72 proL_tRNA + 36 proM_tRNA + rib_70_elo2_b0323_18_cplx + 18 ser1_tRNA + 18 ser2_tRNA + 36 ser3_tRNA + 126 serV_tRNA + 144 thr1_tRNA + 72 thr2_tRNA + 90 thr3_tRNA + 18 thrU_tRNA + 18 trpT_tRNA + 90 tyr1_tRNA + 324 val1_tRNA + 144 val2_tRNA + 54 val3_tRNA | several | - | - | -
tl_elo_b0323_1_rib1 | 315 EF-G.GTP + 19 EF-Tu.GTP.ala1-tRNA + 14 EF-Tu.GTP.ala2-tRNA + 12 EF-Tu.GTP.arg1-tRNA + 3 EF-Tu.GTP.argX-tRNA + 8 EF-Tu.GTP.asn1-tRNA + 20 EF-Tu.GTP.asp1-tRNA + 4 EF-Tu.GTP.cysT-tRNA + 11 EF-Tu.GTP.gln1-tRNA + 6 EF-Tu.GTP.gln2-tRNA + 19 EF-Tu.GTP.glu1-tRNA + 22 EF-Tu.GTP.gly1-tRNA + 2 EF-Tu.GTP.glyT-tRNA + 5 EF-Tu.GTP.glyU-tRNA + 9 EF-Tu.GTP.hisR-tRNA + 26 EF-Tu.GTP.ile1-tRNA + 15 EF-Tu.GTP.leu1-tRNA + EF-Tu.GTP.leu2-tRNA + 4 EF-Tu.GTP.leuU-tRNA + 4 EF-Tu.GTP.leuZ-tRNA + 17 EF-Tu.GTP.lys1-tRNA + 4 EF-Tu.GTP.met1-tRNA + 8 EF-Tu.GTP.phe1-tRNA + 8 EF-Tu.GTP.pro1-tRNA + 3 EF-Tu.GTP.pro2-tRNA + 4 EF-Tu.GTP.proL-tRNA + 2 EF-Tu.GTP.proM-tRNA + EF-Tu.GTP.ser1-tRNA + EF-Tu.GTP.ser2-tRNA + 2 EF-Tu.GTP.ser3-tRNA + 7 EF-Tu.GTP.serV-tRNA + 8 EF-Tu.GTP.thr1-tRNA + 4 EF-Tu.GTP.thr2-tRNA + 6 EF-Tu.GTP.thr3-tRNA + EF-Tu.GTP.thrU-tRNA + EF-Tu.GTP.trpT-tRNA + 5 EF-Tu.GTP.tyr1-tRNA + 18 EF-Tu.GTP.val1-tRNA + 8 EF-Tu.GTP.val2-tRNA + 3 EF-Tu.GTP.val3-tRNA + 1575 mg2 + rib_ini_b0323_1 → rib_70_elo1_b0323_1_cplx | several | - | - | -
tl_elo_b0323_1_rib2 | 314 H2O + rib_70_elo1_b0323_1_cplx → 314 EF-G.GDP + 314 EF-Tu.GDP + 19 ala1_tRNA + 14 ala2_tRNA + 12 arg1_tRNA + 3 argX_tRNA + 8 asn1_tRNA + 20 asp1_tRNA + 4 cysT_tRNA + fmet_tRNA + 11 gln1_tRNA + 6 gln2_tRNA + 19 glu1_tRNA + 22 gly1_tRNA + 2 glyT_tRNA + 5 glyU_tRNA + 628 H+ + 9 hisR_tRNA + 26 ile1_tRNA + 15 leu1_tRNA + leu2_tRNA + 4 leuU_tRNA + 4 leuZ_tRNA + 17 lys1_tRNA + 4 met1_tRNA + 1575 mg2 + 8 phe1_tRNA + 628 Phosphate + 8 pro1_tRNA + 3 pro2_tRNA + 4 proL_tRNA + 2 proM_tRNA + rib_70_elo2_b0323_1_cplx + ser1_tRNA + ser2_tRNA + 2 ser3_tRNA + 7 serV_tRNA + 8 thr1_tRNA + 4 thr2_tRNA + 5 thr3_tRNA + thrU_tRNA + trpT_tRNA + 5 tyr1_tRNA + 18 val1_tRNA + 8 val2_tRNA + 3 val3_tRNA | several | - | - | -
tl_elo_b0323_9_rib1 | 2835 EF-G.GTP + 171 EF-Tu.GTP.ala1-tRNA + 126 EF-Tu.GTP.ala2-tRNA + 108 EF-Tu.GTP.arg1-tRNA + 27 EF-Tu.GTP.argX-tRNA + 72 EF-Tu.GTP.asn1-tRNA + 180 EF-Tu.GTP.asp1-tRNA + 36 EF-Tu.GTP.cysT-tRNA + 99 EF-Tu.GTP.gln1-tRNA + 54 EF-Tu.GTP.gln2-tRNA + 171 EF-Tu.GTP.glu1-tRNA + 198 EF-Tu.GTP.gly1-tRNA + 18 EF-Tu.GTP.glyT-tRNA + 45 EF-Tu.GTP.glyU-tRNA + 81 EF-Tu.GTP.hisR-tRNA + 234 EF-Tu.GTP.ile1-tRNA + 135 EF-Tu.GTP.leu1-tRNA + 9 EF-Tu.GTP.leu2-tRNA + 36 EF-Tu.GTP.leuU-tRNA + 36 EF-Tu.GTP.leuZ-tRNA + 153 EF-Tu.GTP.lys1-tRNA + 36 EF-Tu.GTP.met1-tRNA + 72 EF-Tu.GTP.phe1-tRNA + 72 EF-Tu.GTP.pro1-tRNA + 27 EF-Tu.GTP.pro2-tRNA + 36 EF-Tu.GTP.proL-tRNA + 18 EF-Tu.GTP.proM-tRNA + 9 EF-Tu.GTP.ser1-tRNA + 9 EF-Tu.GTP.ser2-tRNA + 18 EF-Tu.GTP.ser3-tRNA + 63 EF-Tu.GTP.serV-tRNA + 72 EF-Tu.GTP.thr1-tRNA + 36 EF-Tu.GTP.thr2-tRNA + 54 EF-Tu.GTP.thr3-tRNA + 9 EF-Tu.GTP.thrU-tRNA + 9 EF-Tu.GTP.trpT-tRNA + 45 EF-Tu.GTP.tyr1-tRNA + 162 EF-Tu.GTP.val1-tRNA + 72 EF-Tu.GTP.val2-tRNA + 27 EF-Tu.GTP.val3-tRNA + 14175 mg2 + rib_ini_b0323_9 → rib_70_elo1_b0323_9_cplx | several | - | - | -
tl_elo_b0323_9_rib2 | 2826 H2O + rib_70_elo1_b0323_9_cplx → 2826 EF-G.GDP + 2826 EF-Tu.GDP + 171 ala1_tRNA + 126 ala2_tRNA + 108 arg1_tRNA + 27 argX_tRNA + 72 asn1_tRNA + 180 asp1_tRNA + 36 cysT_tRNA + 9 fmet_tRNA + 99 gln1_tRNA + 54 gln2_tRNA + 171 glu1_tRNA + 198 gly1_tRNA + 18 glyT_tRNA + 45 glyU_tRNA + 5652 H+ + 81 hisR_tRNA + 234 ile1_tRNA + 135 leu1_tRNA + 9 leu2_tRNA + 36 leuU_tRNA + 36 leuZ_tRNA + 153 lys1_tRNA + 36 met1_tRNA + 14175 mg2 + 72 phe1_tRNA + 5652 Phosphate + 72 pro1_tRNA + 27 pro2_tRNA + 36 proL_tRNA + 18 proM_tRNA + rib_70_elo2_b0323_9_cplx + 9 ser1_tRNA + 9 ser2_tRNA + 18 ser3_tRNA + 63 serV_tRNA + 72 thr1_tRNA + 36 thr2_tRNA + 45 thr3_tRNA + 9 thrU_tRNA + 9 trpT_tRNA + 45 tyr1_tRNA + 162 val1_tRNA + 72 val2_tRNA + 27 val3_tRNA | several | - | - | -
tl_elo_b0324_13_rib1 | 5967 EF-G.GTP + 377 EF-Tu.GTP.ala1-tRNA + 195 EF-Tu.GTP.ala2-tRNA + 208 EF-Tu.GTP.arg1-tRNA + 13 EF-Tu.GTP.argU-tRNA + 26 EF-Tu.GTP.argX-tRNA + 234 EF-Tu.GTP.asn1-tRNA + 325 EF-Tu.GTP.asp1-tRNA + 52 EF-Tu.GTP.cysT-tRNA + 247 EF-Tu.GTP.gln1-tRNA + 78 EF-Tu.GTP.gln2-tRNA + 351 EF-Tu.GTP.glu1-tRNA + 364 EF-Tu.GTP.gly1-tRNA + 52 EF-Tu.GTP.glyU-tRNA + 208 EF-Tu.GTP.hisR-tRNA + 260 EF-Tu.GTP.ile1-tRNA + 416 EF-Tu.GTP.leu1-tRNA + 65 EF-Tu.GTP.leu2-tRNA + 130 EF-Tu.GTP.leuU-tRNA + 13 EF-Tu.GTP.leuW-tRNA + 39 EF-Tu.GTP.leuZ-tRNA + 325 EF-Tu.GTP.lys1-tRNA + 195 EF-Tu.GTP.met1-tRNA + 143 EF-Tu.GTP.phe1-tRNA + 208 EF-Tu.GTP.pro1-tRNA + 39 EF-Tu.GTP.pro2-tRNA + 13 EF-Tu.GTP.proL-tRNA + 26 EF-Tu.GTP.proM-tRNA + 65 EF-Tu.GTP.ser1-tRNA + 39 EF-Tu.GTP.ser2-tRNA + 91 EF-Tu.GTP.ser3-tRNA + 130 EF-Tu.GTP.serV-tRNA + 247 EF-Tu.GTP.thr1-tRNA + 78 EF-Tu.GTP.thr2-tRNA + 104 EF-Tu.GTP.thr3-tRNA + 52 EF-Tu.GTP.trpT-tRNA + 156 EF-Tu.GTP.tyr1-tRNA + 286 EF-Tu.GTP.val1-tRNA + 65 EF-Tu.GTP.val2-tRNA + 52 EF-Tu.GTP.val3-tRNA + 29835 mg2 + rib_ini_b0324_13 → rib_70_elo1_b0324_13_cplx | several | - | - | -
tl_elo_b0324_13_rib2 | 5954 H2O + rib_70_elo1_b0324_13_cplx → 5954 EF-G.GDP + 5954 EF-Tu.GDP + 377 ala1_tRNA + 195 ala2_tRNA + 208 arg1_tRNA + 13 argU_tRNA + 26 argX_tRNA + 234 asn1_tRNA + 325 asp1_tRNA + 52 cysT_tRNA + 13 fmet_tRNA + 247 gln1_tRNA + 78 gln2_tRNA + 351 glu1_tRNA + 351 gly1_tRNA + 52 glyU_tRNA + 11908 H+ + 208 hisR_tRNA + 260 ile1_tRNA + 416 leu1_tRNA + 65 leu2_tRNA + 130 leuU_tRNA + 13 leuW_tRNA + 39 leuZ_tRNA + 325 lys1_tRNA + 195 met1_tRNA + 29835 mg2 + 143 phe1_tRNA + 11908 Phosphate + 208 pro1_tRNA + 39 pro2_tRNA + 13 proL_tRNA + 26 proM_tRNA + rib_70_elo2_b0324_13_cplx + 65 ser1_tRNA + 39 ser2_tRNA + 91 ser3_tRNA + 130 serV_tRNA + 247 thr1_tRNA + 78 thr2_tRNA + 104 thr3_tRNA + 52 trpT_tRNA + 156 tyr1_tRNA + 286 val1_tRNA + 65 val2_tRNA + 52 val3_tRNA | several | - | - | -